Organism: Rattus norvegicus
Category: Metabolic

## Summary
A triglyceride (TG, triacylglycerol, TAG, or triacylglyceride) is an ester derived from glycerol and three fatty acids. Triglycerides are the main constituents of body fat in humans and other animals, as well as vegetable fat. They are also present in the blood to enable the bidirectional transference of adipose fat and blood glucose from the liver, and are a major component of human skin oils (Wikipedia). De novo biosynthesis of triglycerides is also known as the phosphatidic acid pathway, and it is mainly associated with the liver and adipose tissue. All membrane-localized enzymes are coloured dark green in the image. First, dihydroxyacetone phosphate (or glycerone phosphate) from glycolysis is used by the cytosolic enzyme glycerol-3-phosphate dehydrogenase [NAD(+)] to synthesize sn-glycerol 3-phosphate. Second, the mitochondrial outer membrane enzyme glycerol-3-phosphate acyltransferase esterifies an acyl-group to the sn-1 position of sn-glycerol 3-phosphate to form 1-acyl-sn-glycerol 3-phosphate (lysophosphatidic acid or LPA). The next three steps are localized to the endoplasmic reticulum membrane. The enzyme 1-acyl-sn-glycerol-3-phosphate acyltransferase converts LPA into phosphatidic acid (1,2-diacyl-sn-glycerol 3-phosphate) by esterifying an acyl-group to the sn-2 position of the glycerol backbone. Next, magnesium-dependent phosphatidate phosphatase catalyzes the conversion of phosphatidic acid into diacylglycerol. Last, the enzyme diacylglycerol O-acyltransferase synthesizes triacylglycerol from diacylglycerol and a fatty acyl-CoA.

## Proteins
Glycerol-3-phosphate dehydrogenase [NAD(+)] (Gpd1l, D3ZAP9); Glycerol-3-phosphate acyltransferase 2, mitochondrial (Gpat2, D3ZI76); 1-acylglycerol-3-phosphate O-acyltransferase 1; Lipin 2; Diacylglycerol O-acyltransferase 1 (Dgat1, Q9ERM3)

## Metabolites
Coenzyme A; DG(22:0/14:0/0:0); Dihydroxyacetone phosphate; Docosanoyl-CoA; Glycerol 3-phosphate; Hydrogen Ion; Isotridecanoyl-CoA; LPA(22:0/0:0); NAD; NADH; PA(22:0/14:0); Phosphate; TG(22:0/14:0/i-13:0); Tetradecanoyl-CoA; Water

## Reactions and transport
1. NADH + Dihydroxyacetone phosphate + Hydrogen Ion => NAD + Glycerol 3-phosphate; enzyme: Glycerol-3-phosphate dehydrogenase [NAD(+)], cytoplasmic (Gpd1l)
2. Docosanoyl-CoA + Glycerol 3-phosphate => Coenzyme A + LPA(22:0/0:0); enzyme: Glycerol-3-phosphate acyltransferase 2, mitochondrial (Gpat2)
3. Transport: LPA(22:0/0:0) [Mitochondrial Outer Membrane] => LPA(22:0/0:0) [Endoplasmic Reticulum Membrane]
4. Tetradecanoyl-CoA + LPA(22:0/0:0) => Coenzyme A + PA(22:0/14:0); enzyme: 1-acylglycerol-3-phosphate O-acyltransferase 1
5. Water + PA(22:0/14:0) => DG(22:0/14:0/0:0) + Phosphate; enzyme: Lipin 2
6. Isotridecanoyl-CoA + DG(22:0/14:0/0:0) => Coenzyme A + TG(22:0/14:0/i-13:0); enzyme: Diacylglycerol O-acyltransferase (Dgat1)

## Linked pathways
Glycolysis via Dihydroxyacetone phosphate

Pathway: De Novo Triacylglycerol Biosynthesis TG(22:0/14:0/i-13:0) (SMP0106093, PW107134)